adenine salvage in an organism or community that the file does not name
Subsystem of LF82 (PaulineGHG/aucomana), a genome-scale metabolic model of an organism or community that the file does not name. It holds 3 reactions and 4 genes.

1. adenine deaminase
   H+ + adenine + H2O => ammonium + hypoxanthine  (cytosol)
   Genes: LF82_0034

2. hypoxanthine phosphoribosyltransferase
   hypoxanthine + 5-phospho-α-D-ribose 1-diphosphate => IMP + diphosphate  (cytosol)
   Genes: (LF82_0920) or (LF82_1031)

3. adenine phosphoribosyltransferase
   adenine + 5-phospho-α-D-ribose 1-diphosphate => AMP + diphosphate  (cytosol)
   Genes: LF82_0103